A KEGG organism pathway
Organism: Sphingopyxis macrogoltabida EY-1 (Prokaryotes > Bacteria > Alphaproteobacteria > Sphingopyxis)
Derived from the reference map by orthology, which does not show that the pathway is active here.

## Genes
  AN936_07985: carnitine dehydratase [K01796; EC 5.1.99.4]
  AN936_08030: hypothetical protein [K01897; EC 6.2.1.3]
  AN936_08205: hypothetical protein [K01897; EC 6.2.1.3]
  AN936_13150: hypothetical protein [K01897; EC 6.2.1.3]
  AN936_14920: AMP-dependent synthetase [K01897; EC 6.2.1.3]
  AN936_16975: AMP-dependent synthetase [K01897; EC 6.2.1.3]
  AN936_23330: AMP-dependent synthetase [K01897; EC 6.2.1.3]
  AN936_17755: NUDIX hydrolase [K03426; EC 3.6.1.22]
  AN936_13140: FAD-linked oxidase [K00803; EC 2.5.1.26]
  AN936_13170: FAD-linked oxidase [K00803; EC 2.5.1.26]
  AN936_23350: FAD-linked oxidase [K00803; EC 2.5.1.26]
  AN936_04240: isocitrate dehydrogenase [K00031; EC 1.1.1.42]
  AN936_12060: 3-hydroxy-3-methylglutaryl-CoA lyase [K01640; EC 4.1.3.4]
  AN936_05570: catalase [K03781; EC 1.11.1.6]
  AN936_19050: superoxide dismutase [K04565; EC 1.15.1.1]
  AN936_05290: superoxide dismutase [K04564; EC 1.15.1.1]
  AN936_16115: superoxide dismutase [K04564; EC 1.15.1.1]
  AN936_23415: superoxide dismutase [K04564; EC 1.15.1.1]

This pathway is Peroxisome - Sphingopyxis macrogoltabida EY-1.
KEGG pathway smag04146
Class: Cellular Processes > Transport and catabolism
